Membrane Lipid Metabolism in an organism or community that the file does not name
Subsystem of E. coli iJR904 (bioasp/meneco-pp), a genome-scale metabolic model of an organism or community that the file does not name. It holds 15 reactions.
The model file names no subsystems; reactions are grouped by the subsystem or pathway that their identifiers have in BiGG, VMH, KEGG or MetaCyc, so a group may be only a fragment of its pathway.

- 2 Acetyl-CoA ⇌ CoA + Acetoacetyl-CoA in the cytosol. Acetyl-CoA C-acetyltransferase (EC 2.3.1.9), no gene assigned.
- 0.04 Phosphatidylglycerol (Ecoli) ⇌ Glycerol + 0.02 Cardiolipin (Ecoli) in the cytosol. Cardiolipin Synthase (E.coli), no gene assigned.
- ACP + Acetyl-CoA ⇌ Acetyl-ACP + CoA in the cytosol. Acetyl-CoA ACP transacylase (EC 2.3.1.-, 2.3.1.179, 2.3.1.180), no gene assigned.
- Acetyl-ACP + H+ + Malonyl-[acyl-carrier protein] → CO2 + ACP + Acetoacetyl-ACP in the cytosol. Beta-ketoacyl-ACP synthase (EC 2.3.1.-, 2.3.1.179, 2.3.1.180), no gene assigned.
- ACP + Malonyl CoA C24H33N7O19P3S ⇌ Malonyl-[acyl-carrier protein] + CoA in the cytosol. Malonyl-CoA-ACP transacylase (EC 2.3.1.-, 2.3.1.0, 2.3.1.39), no gene assigned.
- Acetoacetyl-ACP + 17 H+ + 5 Malonyl-[acyl-carrier protein] + 12 NADPH → 5 CO2 + 12 NADP+ + 6 H2O + 5 ACP + Myristoyl-ACP (n-C14:0ACP) in the cytosol. Fatty acid biosynthesis (n-C14:0), no gene assigned.
- Glycerol 3-phosphate + 0.14 Cis-hexadec-9-enoyl-[acyl-carrier protein] (n-C16:1) + 0.04 Myristoyl-ACP (n-C14:0ACP) + Cis-octadec-11-enoyl-[acyl-carrier protein] (n-C18:1) + 0.72 Palmitoyl-ACP (n-C16:0ACP) + 0.1 Cis-tetradec-7-enoyl-[acyl-carrier protein] (n-C14:1) → 0.02 Phosphatidate (E.coli) + 2 ACP in the cytosol. Phosphatidic acid synthase (Ecoli), no gene assigned.
- CTP C9H12N3O14P3 + H+ + 0.02 Phosphatidate (E.coli) ⇌ 0.02 CDPdiacylglycerol (E coli) + Diphosphate in the cytosol. CDP-Diacylglycerol synthetase (Ecoli), no gene assigned.
- 0.02 CDPdiacylglycerol (E coli) + ser-L ⇌ H+ + 0.02 Phosphatidylserine (Ecoli) + CMP C9H12N3O8P in the cytosol. Phosphatidylserine syntase (Ecoli), no gene assigned.
- H+ + 0.02 Phosphatidylserine (Ecoli) → CO2 + 0.02 Phosphatidylethanolamine (ecoli) in the cytosol. Phosphatidylserine decarboxylase (Ecoli) (EC 4.1.1.65), no gene assigned.
- Acetoacetyl-ACP + 16 H+ + 5 Malonyl-[acyl-carrier protein] + 11 NADPH → 5 CO2 + 11 NADP+ + 6 H2O + Cis-tetradec-7-enoyl-[acyl-carrier protein] (n-C14:1) + 5 ACP in the cytosol. Fatty acid biosynthesis (n-C14:1), no gene assigned.
- Acetoacetyl-ACP + 20 H+ + 6 Malonyl-[acyl-carrier protein] + 14 NADPH → 6 CO2 + 14 NADP+ + 7 H2O + Palmitoyl-ACP (n-C16:0ACP) + 6 ACP in the cytosol. Fatty acid biosynthesis (n-C16:0), no gene assigned.
- Acetoacetyl-ACP + 19 H+ + 6 Malonyl-[acyl-carrier protein] + 13 NADPH → 6 CO2 + 13 NADP+ + 7 H2O + Cis-hexadec-9-enoyl-[acyl-carrier protein] (n-C16:1) + 6 ACP in the cytosol. Fatty acid biosynthesis (n-C16:1), no gene assigned.
- Acetoacetyl-ACP + 22 H+ + 7 Malonyl-[acyl-carrier protein] + 15 NADPH → 7 CO2 + Cis-octadec-11-enoyl-[acyl-carrier protein] (n-C18:1) + 15 NADP+ + 8 H2O + 7 ACP in the cytosol. Fatty acid biosynthesis (n-C18:1), no gene assigned.
- Dodecanoyl-ACP (n-C12:0ACP) + 2 H+ + Malonyl-[acyl-carrier protein] + NADPH → CO2 + (R)-3-Hydroxytetradecanoyl-[acyl-carrier protein] + NADP+ + ACP in the cytosol. 3-hydroxy-myristoyl-ACP synthesis, no gene assigned.